Pathway: Carbon metabolism - Acinetobacter larvae
KEGG pathway ala01200
Organism: Acinetobacter larvae (Prokaryotes > Bacteria > other Gammaproteobacteria > Acinetobacter)
Derived from the reference map by orthology, which does not show that the pathway is active here.
Class: Pathway map

Citrate cycle (TCA cycle, Krebs cycle) (module M00009, complete in this genome)
(1) Acetyl-CoA + Oxaloacetate <=> Citrate. Citrate + CoA <=> Acetyl-CoA + H2O + Oxaloacetate (R00351, EC 2.3.3.1, 2.3.3.5). Catalysed by citrate synthase: BFG52_05100; 2-methylcitrate synthase: BFG52_10050.
(2) Citrate => Isocitrate. Citrate <=> cis-Aconitate + H2O (R01325, EC 4.2.1.3). Catalysed by aconitate hydratase 2 / 2-methylisocitrate dehydratase: BFG52_09345; aconitate hydratase A / 2-methylisocitrate dehydratase: BFG52_13740. Then: Isocitrate <=> cis-Aconitate + H2O (R01900, EC 4.2.1.3). Catalysed by aconitate hydratase 2 / 2-methylisocitrate dehydratase: BFG52_09345; aconitate hydratase A / 2-methylisocitrate dehydratase: BFG52_13740. Alternatively: Citrate <=> Isocitrate (R01324, EC 4.2.1.3). Catalysed by aconitate hydratase 2 / 2-methylisocitrate dehydratase: BFG52_09345; aconitate hydratase A / 2-methylisocitrate dehydratase: BFG52_13740.
(3) Isocitrate => 2-Oxoglutarate. Isocitrate + NADP+ <=> Oxalosuccinate + NADPH + H+ (R01899, EC 1.1.1.42). Catalysed by isocitrate dehydrogenase: BFG52_09600, BFG52_10860. Then: Oxalosuccinate <=> 2-Oxoglutarate + CO2 (R00268, EC 1.1.1.42). Catalysed by isocitrate dehydrogenase: BFG52_09600, BFG52_10860. Alternatively: Isocitrate + NADP+ <=> 2-Oxoglutarate + CO2 + NADPH + H+ (R00267, EC 1.1.1.42). Catalysed by isocitrate dehydrogenase: BFG52_09600, BFG52_10860.
(4) 2-Oxoglutarate + Enzyme N6-(lipoyl)lysine => [Dihydrolipoyllysine-residue succinyltransferase] S-succinyldihydrolipoyllysine. 2-Oxoglutarate + Thiamin diphosphate <=> 3-Carboxy-1-hydroxypropyl-ThPP + CO2 (R00621, EC 1.2.4.2). Catalysed by 2-oxoglutarate dehydrogenase E1 component: BFG52_05125. Then: 3-Carboxy-1-hydroxypropyl-ThPP + Enzyme N6-(lipoyl)lysine <=> [Dihydrolipoyllysine-residue succinyltransferase] S-succinyldihydrolipoyllysine + Thiamin diphosphate (R03316, EC 1.2.4.2). Catalysed by 2-oxoglutarate dehydrogenase E1 component: BFG52_05125. Alternatively: 2-Oxoglutarate + Enzyme N6-(lipoyl)lysine <=> [Dihydrolipoyllysine-residue succinyltransferase] S-succinyldihydrolipoyllysine + CO2 (R01700, EC 1.2.4.2). Catalysed by 2-oxoglutarate dehydrogenase E1 component: BFG52_05125.
(5) [Dihydrolipoyllysine-residue succinyltransferase] S-succinyldihydrolipoyllysine => Succinyl-CoA + Enzyme N6-(dihydrolipoyl)lysine. Succinyl-CoA + Enzyme N6-(dihydrolipoyl)lysine <=> CoA + [Dihydrolipoyllysine-residue succinyltransferase] S-succinyldihydrolipoyllysine (R02570, EC 2.3.1.61). Catalysed by 2-oxoglutarate dehydrogenase E2 component (dihydrolipoamide succinyltransferase): BFG52_05130.
(6) Enzyme N6-(dihydrolipoyl)lysine => Enzyme N6-(lipoyl)lysine. Enzyme N6-(dihydrolipoyl)lysine + NAD+ <=> Enzyme N6-(lipoyl)lysine + NADH + H+ (R07618, EC 1.8.1.4). Catalysed by dihydrolipoyl dehydrogenase: BFG52_00685, BFG52_04950, BFG52_05135, BFG52_12750.
(7) Succinyl-CoA <=> Succinate. ATP + Succinate + CoA <=> ADP + Orthophosphate + Succinyl-CoA (R00405, EC 6.2.1.5). Catalysed by succinyl-CoA synthetase alpha subunit: BFG52_05145; succinyl-CoA synthetase beta subunit: BFG52_05140. Alternatively: Succinyl-CoA + Acetate <=> Acetyl-CoA + Succinate (R10343, EC 2.8.3.18). Catalysed by succinyl-CoA:acetate CoA-transferase: BFG52_01390.
(8) Succinate <=> Fumarate. Quinone + Succinate <=> Hydroquinone + Fumarate (R02164, EC 1.3.5.1). Catalysed by succinate dehydrogenase flavoprotein subunit: BFG52_05115; succinate dehydrogenase iron-sulfur subunit: BFG52_05120; succinate dehydrogenase cytochrome b subunit: BFG52_05105; succinate dehydrogenase membrane anchor subunit: BFG52_05110.
(9) Fumarate <=> (S)-Malate. (S)-Malate <=> Fumarate + H2O (R01082, EC 4.2.1.2). Catalysed by fumarate hydratase, class I: BFG52_13835; fumarate hydratase, class II: BFG52_10100.
(10) (S)-Malate => Oxaloacetate. (S)-Malate + NAD+ <=> Oxaloacetate + NADH + H+ (R00342, EC 1.1.1.37). Catalysed by malate dehydrogenase: BFG52_14215. Alternatively: (S)-Malate + Quinone <=> Oxaloacetate + Hydroquinone (R00361, EC 1.1.5.4). Catalysed by malate dehydrogenase (quinone): BFG52_06910.

Methylcitrate cycle (module M00982, complete in this genome)
(1) Oxaloacetate + Propanoyl-CoA <=> 2-Methylcitrate. 2-Methylcitrate + CoA <=> Propanoyl-CoA + Oxaloacetate + H2O (R00931, EC 2.3.3.5). Catalysed by 2-methylcitrate synthase: BFG52_10050.
(2) 2-Methylcitrate => 2-Methyl-trans-aconitate. 2-Methylcitrate <=> 2-Methyl-trans-aconitate + H2O (R11263, EC 4.2.1.117). Catalysed by 2-methylcitrate dehydratase (2-methyl-trans-aconitate forming): BFG52_03535.
(3) 2-Methyl-trans-aconitate <=> (Z)-But-2-ene-1,2,3-tricarboxylate (R11264, EC 5.3.3.-). Catalysed by 2-methylaconitate isomerase: BFG52_04570.
(4) (Z)-But-2-ene-1,2,3-tricarboxylate <=> (2S,3R)-3-Hydroxybutane-1,2,3-tricarboxylate. (2S,3R)-3-Hydroxybutane-1,2,3-tricarboxylate <=> (Z)-But-2-ene-1,2,3-tricarboxylate + H2O (R04425, EC 4.2.1.99). Catalysed by aconitate hydratase 2 / 2-methylisocitrate dehydratase: BFG52_09345; aconitate hydratase A / 2-methylisocitrate dehydratase: BFG52_13740.
(5) (2S,3R)-3-Hydroxybutane-1,2,3-tricarboxylate <=> Succinate. (2S,3R)-3-Hydroxybutane-1,2,3-tricarboxylate <=> Pyruvate + Succinate (R00409, EC 4.1.3.30). Catalysed by isocitrate/methylisocitrate lyase: BFG52_04665; methylisocitrate lyase: BFG52_10055.
(6) Succinate <=> Fumarate. Reaction R02164 (BFG52_05115, BFG52_05120, BFG52_05105, BFG52_05110), as in step 8 of module M00009.
(7) Fumarate <=> (S)-Malate. Reaction R01082 (BFG52_13835, BFG52_10100), as in step 9 of module M00009.
(8) (S)-Malate => Oxaloacetate. Reaction R00342 (BFG52_14215), as in step 10 of module M00009. Alternatively: Reaction R00361 (BFG52_06910), as in step 10 of module M00009.

Pentose phosphate pathway, non-oxidative phase, fructose-6P => ribose-5P (module M00007, complete in this genome)
(1) D-Fructose 6-phosphate + D-Glyceraldehyde 3-phosphate <=> D-Erythrose 4-phosphate + D-Xylulose 5-phosphate (R01067, EC 2.2.1.1). Catalysed by transketolase: BFG52_08555.
(2) D-Erythrose 4-phosphate + D-Fructose 6-phosphate <=> Sedoheptulose 7-phosphate + D-Glyceraldehyde 3-phosphate. Sedoheptulose 7-phosphate + D-Glyceraldehyde 3-phosphate <=> D-Erythrose 4-phosphate + D-Fructose 6-phosphate (R08575, EC 2.2.1.2). Catalysed by transaldolase: BFG52_06300.
(3) Sedoheptulose 7-phosphate + D-Glyceraldehyde 3-phosphate <=> D-Ribose 5-phosphate + D-Xylulose 5-phosphate (R01641, EC 2.2.1.1). Catalysed by transketolase: BFG52_08555.
(4) D-Xylulose 5-phosphate <=> D-Ribulose 5-phosphate. D-Ribulose 5-phosphate <=> D-Xylulose 5-phosphate (R01529, EC 5.1.3.1). Catalysed by ribulose-phosphate 3-epimerase: BFG52_02540.
(5) D-Ribulose 5-phosphate <=> D-Ribose 5-phosphate. D-Ribose 5-phosphate <=> D-Ribulose 5-phosphate (R01056, EC 5.3.1.6). Catalysed by ribose 5-phosphate isomerase A: BFG52_09310.

Glyoxylate cycle (module M00012, complete in this genome)
(1) Acetyl-CoA + Oxaloacetate <=> Citrate. Reaction R00351 (BFG52_05100, BFG52_10050), as in step 1 of module M00009.
(2) Citrate => cis-Aconitate. Reaction R01325 (BFG52_09345, BFG52_13740), as in step 2 of module M00009.
(3) cis-Aconitate => Isocitrate. Reaction R01900 (BFG52_09345, BFG52_13740), as in step 2 of module M00009.
(4) Isocitrate => Glyoxylate. Isocitrate <=> Succinate + Glyoxylate (R00479, EC 4.1.3.1). Catalysed by isocitrate/methylisocitrate lyase: BFG52_04665.
(5) Acetyl-CoA + Glyoxylate <=> (S)-Malate. (S)-Malate + CoA <=> Acetyl-CoA + H2O + Glyoxylate (R00472, EC 2.3.3.9). Catalysed by malate synthase: BFG52_06190.
(6) (S)-Malate <=> Oxaloacetate. Reaction R00342 (BFG52_14215), as in step 10 of module M00009.

Serine biosynthesis, glycerate-3P => serine (module M00020, complete in this genome)
(1) 3-Phospho-D-glycerate => 3-Phosphonooxypyruvate. 3-Phospho-D-glycerate + NAD+ <=> 3-Phosphonooxypyruvate + NADH + H+ (R01513, EC 1.1.1.95). Catalysed by D-3-phosphoglycerate dehydrogenase / 2-oxoglutarate reductase: BFG52_01520.
(2) 3-Phosphonooxypyruvate => O-Phospho-L-serine. O-Phospho-L-serine + 2-Oxoglutarate <=> 3-Phosphonooxypyruvate + L-Glutamate (R04173, EC 2.6.1.52). Catalysed by phosphoserine aminotransferase: BFG52_12050.
(3) O-Phospho-L-serine => L-Serine. O-Phospho-L-serine + H2O <=> L-Serine + Orthophosphate (R00582, EC 3.1.3.3). Catalysed by phosphoserine phosphatase: BFG52_15880.

Cysteine biosynthesis, serine => cysteine (module M00021, complete in this genome)
(1) L-Serine => O-Acetyl-L-serine. L-Serine + Acetyl-CoA <=> O-Acetyl-L-serine + CoA (R00586, EC 2.3.1.30). Catalysed by serine O-acetyltransferase: BFG52_08325, BFG52_08425, BFG52_08905.
(2) O-Acetyl-L-serine + Hydrogen sulfide => L-Cysteine. O-Acetyl-L-serine + Hydrogen sulfide <=> L-Cysteine + Acetate (R00897, EC 2.5.1.47). Catalysed by cysteine synthase: BFG52_08600.

Phosphate acetyltransferase-acetate kinase pathway, acetyl-CoA => acetate (module M00579, complete in this genome)
(1) Acetyl-CoA <=> Acetyl phosphate. Acetyl-CoA + Orthophosphate <=> CoA + Acetyl phosphate (R00230, EC 2.3.1.8). Catalysed by phosphate acetyltransferase: BFG52_13810.
(2) Acetyl phosphate <=> Acetate. ATP + Acetate <=> ADP + Acetyl phosphate (R00315, EC 2.7.2.1). Catalysed by acetate kinase: BFG52_13805.

Reductive pentose phosphate cycle (Calvin cycle) (module M00165, partly present)
(1) CO2 + D-Ribulose 1,5-bisphosphate => 3-Phospho-D-glycerate. Reaction R00024. No gene is listed for this step.
(2) 3-Phospho-D-glycerate <=> 3-Phospho-D-glyceroyl phosphate. ATP + 3-Phospho-D-glycerate <=> ADP + 3-Phospho-D-glyceroyl phosphate (R01512, EC 2.7.2.3). Catalysed by phosphoglycerate kinase: BFG52_06385.
(3) 3-Phospho-D-glyceroyl phosphate <=> D-Glyceraldehyde 3-phosphate. D-Glyceraldehyde 3-phosphate + Orthophosphate + NAD+ <=> 3-Phospho-D-glyceroyl phosphate + NADH + H+ (R01061, EC 1.2.1.12). Catalysed by glyceraldehyde 3-phosphate dehydrogenase (phosphorylating): BFG52_05375, BFG52_09915.
(4) D-Glyceraldehyde 3-phosphate <=> Glycerone phosphate (R01015, EC 5.3.1.1). Catalysed by triosephosphate isomerase (TIM): BFG52_01015.
(5) D-Glyceraldehyde 3-phosphate + Glycerone phosphate <=> D-Fructose 1,6-bisphosphate. D-Fructose 1,6-bisphosphate <=> Glycerone phosphate + D-Glyceraldehyde 3-phosphate (R01068, EC 4.1.2.13). Catalysed by fructose-bisphosphate aldolase, class II: BFG52_06400.
(6) D-Fructose 1,6-bisphosphate => D-Fructose 6-phosphate. D-Fructose 1,6-bisphosphate + H2O <=> D-Fructose 6-phosphate + Orthophosphate (R00762, EC 3.1.3.11). Catalysed by fructose-1,6-bisphosphatase I: BFG52_04330.
(7) D-Fructose 6-phosphate + D-Glyceraldehyde 3-phosphate <=> D-Erythrose 4-phosphate + D-Xylulose 5-phosphate. Reaction R01067 (BFG52_08555), as in step 1 of module M00007.
(8) D-Erythrose 4-phosphate + Glycerone phosphate => Sedoheptulose 1,7-bisphosphate. Sedoheptulose 1,7-bisphosphate <=> Glycerone phosphate + D-Erythrose 4-phosphate (R01829, EC 4.1.2.13). Catalysed by fructose-bisphosphate aldolase, class II: BFG52_06400.
(9) From the product of step 7: D-Erythrose 4-phosphate + D-Fructose 6-phosphate <=> Sedoheptulose 7-phosphate + D-Glyceraldehyde 3-phosphate. Reaction R08575 (BFG52_06300), as in step 2 of module M00007.
(10) From the product of step 8: Sedoheptulose 1,7-bisphosphate => Sedoheptulose 7-phosphate. Reaction R01845. No gene is listed for this step.
(11) Sedoheptulose 7-phosphate + D-Glyceraldehyde 3-phosphate <=> D-Ribose 5-phosphate + D-Xylulose 5-phosphate. Reaction R01641 (BFG52_08555), as in step 3 of module M00007.
(12) D-Ribose 5-phosphate <=> D-Ribulose 5-phosphate. Reaction R01056 (BFG52_09310), as in step 5 of module M00007.
(13) From the product of step 11: D-Xylulose 5-phosphate <=> D-Ribulose 5-phosphate. Reaction R01529 (BFG52_02540), as in step 4 of module M00007.
(14) D-Ribulose 5-phosphate => D-Ribulose 1,5-bisphosphate. Reaction R01523. No gene is listed for this step.

Glycolysis (Embden-Meyerhof pathway), glucose => pyruvate (module M00001, partly present)
(1) alpha-D-Glucose => alpha-D-Glucose 6-phosphate. Reaction R01786 or R02189 or R09085. No gene is listed for this step.
(2) alpha-D-Glucose 6-phosphate <=> D-Fructose 6-phosphate (R13199, EC 5.3.1.9). Catalysed by glucose-6-phosphate isomerase: BFG52_00600.
(3) D-Fructose 6-phosphate => D-Fructose 1,6-bisphosphate. Reaction R00756 or R05805. No gene is listed for this step.
(4) D-Fructose 1,6-bisphosphate <=> Glycerone phosphate + D-Glyceraldehyde 3-phosphate. Reaction R01068 (BFG52_06400), as in step 5 of module M00165.
(5) Glycerone phosphate <=> D-Glyceraldehyde 3-phosphate. Reaction R01015 (BFG52_01015), as in step 4 of module M00165.
(6) D-Glyceraldehyde 3-phosphate <=> 3-Phospho-D-glyceroyl phosphate. Reaction R01061 (BFG52_05375, BFG52_09915), as in step 3 of module M00165.
(7) 3-Phospho-D-glyceroyl phosphate <=> 3-Phospho-D-glycerate. Reaction R01512 (BFG52_06385), as in step 2 of module M00165.
(8) 3-Phospho-D-glycerate <=> 2-Phospho-D-glycerate. 2-Phospho-D-glycerate <=> 3-Phospho-D-glycerate (R01518, EC 5.4.2.12). Catalysed by 2,3-bisphosphoglycerate-independent phosphoglycerate mutase: BFG52_15540.
(9) 2-Phospho-D-glycerate <=> Phosphoenolpyruvate. 2-Phospho-D-glycerate <=> Phosphoenolpyruvate + H2O (R00658, EC 4.2.1.11). Catalysed by enolase 1/2/3: BFG52_06965.
(10) Phosphoenolpyruvate => Pyruvate. Reaction R00200. No gene is listed for this step.

C4-dicarboxylic acid cycle, NADP - malic enzyme type (module M00172, partly present)
(1) Phosphoenolpyruvate => Oxaloacetate. Orthophosphate + Oxaloacetate <=> H2O + Phosphoenolpyruvate + CO2 (R00345, EC 4.1.1.31). Catalysed by phosphoenolpyruvate carboxylase: BFG52_00220.
(2) Oxaloacetate <=> (S)-Malate. Reaction R00343. No gene is listed for this step.
(3) (S)-Malate <=> Pyruvate + CO2. (S)-Malate + NADP+ <=> Pyruvate + CO2 + NADPH + H+ (R00216, EC 1.1.1.40). Catalysed by malate dehydrogenase (oxaloacetate-decarboxylating)(NADP+): BFG52_12260.
(4) Pyruvate => Phosphoenolpyruvate. Reaction R00206. No gene is listed for this step.

Further reactions
Acetyl-CoA => Malonyl-CoA. ATP + Acetyl-CoA + HCO3- <=> ADP + Orthophosphate + Malonyl-CoA (R00742, EC 6.4.1.2). Catalysed by acetyl-CoA carboxylase, biotin carboxylase subunit: BFG52_10140; acetyl-CoA carboxylase carboxyl transferase subunit alpha: BFG52_12845; acetyl-CoA carboxylase carboxyl transferase subunit beta: BFG52_13285; acetyl-CoA carboxylase biotin carboxyl carrier protein: BFG52_10135; acetyl-CoA/propionyl-CoA/long-chain acyl-CoA carboxylase, biotin carboxylase, biotin carboxyl carrier protein: BFG52_02260.
3-Hydroxypropionyl-CoA => Propenoyl-CoA. 3-Hydroxypropionyl-CoA <=> Propenoyl-CoA + H2O (R03045, EC 4.2.1.17). Catalysed by 3-hydroxyacyl-CoA dehydrogenase / enoyl-CoA hydratase / 3-hydroxybutyryl-CoA epimerase / enoyl-CoA isomerase: BFG52_14970.
Propanoyl-CoA => (S)-Methylmalonyl-CoA. ATP + Propanoyl-CoA + HCO3- <=> ADP + Orthophosphate + (S)-Methylmalonyl-CoA (R01859, EC 6.4.1.3). Catalysed by acetyl-CoA/propionyl-CoA/long-chain acyl-CoA carboxylase, biotin carboxylase, biotin carboxyl carrier protein: BFG52_02260.
Crotonoyl-CoA <=> (S)-3-Hydroxybutanoyl-CoA. (S)-3-Hydroxybutanoyl-CoA <=> Crotonoyl-CoA + H2O (R03026, EC 4.2.1.17). Catalysed by 3-hydroxyacyl-CoA dehydrogenase / enoyl-CoA hydratase / 3-hydroxybutyryl-CoA epimerase / enoyl-CoA isomerase: BFG52_14970.
(S)-3-Hydroxybutanoyl-CoA <=> Acetoacetyl-CoA. (S)-3-Hydroxybutanoyl-CoA + NAD+ <=> Acetoacetyl-CoA + NADH + H+ (R01975, EC 1.1.1.35). Catalysed by 3-hydroxyacyl-CoA dehydrogenase / enoyl-CoA hydratase / 3-hydroxybutyryl-CoA epimerase / enoyl-CoA isomerase: BFG52_14970.
Acetoacetyl-CoA <=> Acetyl-CoA. 2 Acetyl-CoA <=> CoA + Acetoacetyl-CoA (R00238, EC 2.3.1.9). Catalysed by acetyl-CoA C-acetyltransferase: BFG52_03410, BFG52_05255, BFG52_06315.
Pyruvate => Phosphoenolpyruvate. ATP + Pyruvate + H2O <=> AMP + Phosphoenolpyruvate + Orthophosphate (R00199, EC 2.7.9.2). Catalysed by pyruvate, water dikinase: BFG52_05925.
Hydrogen peroxide => Oxygen. 2 Hydrogen peroxide <=> Oxygen + 2 H2O (R00009, EC 1.11.1.6). Catalysed by catalase: BFG52_13860.
Glycine => L-Serine. 5,10-Methylenetetrahydrofolate + Glycine + H2O <=> Tetrahydrofolate + L-Serine (R00945, EC 2.1.2.1). Catalysed by glycine hydroxymethyltransferase: glyA (BFG52_04300).
Glycine => Ammonia. Glycine + Tetrahydrofolate + NAD+ <=> 5,10-Methylenetetrahydrofolate + Ammonia + CO2 + NADH + H+ (R01221, EC 1.4.1.27). Catalysed by dihydrolipoyl dehydrogenase: BFG52_00685, BFG52_04950, BFG52_05135, BFG52_12750; glycine cleavage system H protein: BFG52_08595.
(S)-Malate <=> Pyruvate. (S)-Malate + NAD+ <=> Pyruvate + CO2 + NADH + H+ (R00214, EC 1.1.1.38). Catalysed by malate dehydrogenase (oxaloacetate-decarboxylating): BFG52_00615.
Acetate => Acetyl-CoA. ATP + Acetate + CoA <=> AMP + Diphosphate + Acetyl-CoA (R00235, EC 6.2.1.1). Catalysed by acetyl-CoA synthetase: BFG52_06510, BFG52_15670.
10-Formyltetrahydrofolate => 5,10-Methenyltetrahydrofolate. 5,10-Methenyltetrahydrofolate + H2O <=> 10-Formyltetrahydrofolate + H+ (R01655, EC 3.5.4.9). Catalysed by methylenetetrahydrofolate dehydrogenase (NADP+) / methenyltetrahydrofolate cyclohydrolase: BFG52_04780.
5,10-Methenyltetrahydrofolate => 5,10-Methylenetetrahydrofolate. 5,10-Methylenetetrahydrofolate + NADP+ <=> 5,10-Methenyltetrahydrofolate + NADPH (R01220, EC 1.5.1.5). Catalysed by methylenetetrahydrofolate dehydrogenase (NADP+) / methenyltetrahydrofolate cyclohydrolase: BFG52_04780.
5,10-Methylenetetrahydrofolate => 5-Methyltetrahydrofolate. 5-Methyltetrahydrofolate + NAD+ <=> 5,10-Methylenetetrahydrofolate + NADH + H+ (R07168, EC 1.5.1.54). Catalysed by methylenetetrahydrofolate reductase (NADH): BFG52_03955, BFG52_12245.
Propanoyl-CoA => Propenoyl-CoA. Electron-transferring flavoprotein + Propanoyl-CoA <=> Reduced electron-transferring flavoprotein + Propenoyl-CoA (R04432, EC 1.3.8.1). Catalysed by butyryl-CoA dehydrogenase: BFG52_06515.
3-Oxopropanoate => Acetyl-CoA. 3-Oxopropanoate + CoA + NAD+ <=> Acetyl-CoA + CO2 + NADH + H+ (R00705, EC 1.2.1.18, 1.2.1.27). Catalysed by malonate-semialdehyde dehydrogenase (acetylating) / methylmalonate-semialdehyde dehydrogenase: BFG52_06500, BFG52_09730.
3-Oxopropanoate => Acetyl-CoA. 3-Oxopropanoate + CoA + NADP+ <=> Acetyl-CoA + CO2 + NADPH + H+ (R00706, EC 1.2.1.18). Catalysed by malonate-semialdehyde dehydrogenase (acetylating) / methylmalonate-semialdehyde dehydrogenase: BFG52_06500, BFG52_09730.
Dihydrolipoylprotein => Lipoylprotein. Dihydrolipoylprotein + NAD+ <=> Lipoylprotein + NADH + H+ (R03815, EC 1.8.1.4). Catalysed by dihydrolipoyl dehydrogenase: BFG52_00685, BFG52_04950, BFG52_05135, BFG52_12750.
D-Ribose 5-phosphate <=> 5-Phospho-alpha-D-ribose 1-diphosphate. ATP + D-Ribose 5-phosphate <=> AMP + 5-Phospho-alpha-D-ribose 1-diphosphate (R01049, EC 2.7.6.1). Catalysed by ribose-phosphate pyrophosphokinase: BFG52_04990, BFG52_09250.
2-Oxoglutarate <=> L-Glutamate. L-Glutamate + NADP+ + H2O <=> 2-Oxoglutarate + Ammonia + NADPH + H+ (R00248, EC 1.4.1.3). Catalysed by glutamate dehydrogenase (NAD(P)+): BFG52_11655.
Pyruvate => Acetyl-CoA. Pyruvate + CoA + NAD+ <=> Acetyl-CoA + CO2 + NADH + H+ (R00209, EC 1.2.1.104). Catalysed by pyruvate dehydrogenase E1 component: BFG52_15715; dihydrolipoyl dehydrogenase: BFG52_00685, BFG52_04950, BFG52_05135, BFG52_12750; pyruvate dehydrogenase E2 component (dihydrolipoyllysine-residue acetyltransferase): BFG52_00680, BFG52_04945, BFG52_15710.
Butanoyl-CoA => Crotonoyl-CoA. Butanoyl-CoA + FAD <=> FADH2 + Crotonoyl-CoA (R01175, EC 1.3.8.1). Catalysed by butyryl-CoA dehydrogenase: BFG52_06515.
2-Oxoglutarate => Succinyl-CoA. 2-Oxoglutarate + CoA + NAD+ <=> Succinyl-CoA + CO2 + NADH + H+ (R08549, EC 1.2.1.105). Catalysed by 2-oxoglutarate dehydrogenase E1 component: BFG52_05125; dihydrolipoyl dehydrogenase: BFG52_00685, BFG52_04950, BFG52_05135, BFG52_12750; 2-oxoglutarate dehydrogenase E2 component (dihydrolipoamide succinyltransferase): BFG52_05130.
alpha-D-Glucose 6-phosphate <=> beta-D-Fructose 6-phosphate (R02740, EC 5.3.1.9). Catalysed by glucose-6-phosphate isomerase: BFG52_00600.
L-Serine => Ammonia + Pyruvate. L-Serine <=> Pyruvate + Ammonia (R00220, EC 4.3.1.19). Catalysed by threonine dehydratase: BFG52_09315, BFG52_11840.
Formaldehyde => Formate. S-Formylglutathione + H2O <=> Formate + Glutathione (R00527, EC 3.1.2.12). Catalysed by S-formylglutathione hydrolase: BFG52_15505.
Formaldehyde => Formate. S-(Hydroxymethyl)glutathione + NAD+ <=> S-Formylglutathione + NADH + H+ (R06983, EC 1.1.1.284). Catalysed by S-(hydroxymethyl)glutathione dehydrogenase / alcohol dehydrogenase: BFG52_15510.
D-Glucono-1,5-lactone => D-Gluconic acid. D-Glucono-1,5-lactone + H2O <=> D-Gluconic acid (R01519, EC 3.1.1.17). Catalysed by gluconolactonase: BFG52_08580.

Modules complete in this genome
Serine biosynthesis, glycerate-3P => serine (M00020)
Cysteine biosynthesis, serine => cysteine (M00021)
Citrate cycle, first carbon oxidation, oxaloacetate => 2-oxoglutarate (M00010)
Citrate cycle, second carbon oxidation, 2-oxoglutarate => oxaloacetate (M00011)
Glyoxylate cycle (M00012)
PRPP biosynthesis, ribose-5P => PRPP (M00005)
Pentose phosphate pathway, non-oxidative phase, fructose-6P => ribose-5P (M00007)
Citrate cycle (TCA cycle, Krebs cycle) (M00009)
Phosphate acetyltransferase-acetate kinase pathway, acetyl-CoA => acetate (M00579)
CAM (Crassulacean acid metabolism), dark (M00168)
Pyruvate oxidation, pyruvate => acetyl-CoA (M00307)
Methylcitrate cycle (M00982)
